Path2Models BMID000000141293: Terpenoid backbone biosynthesis
Organism: Ureaplasma parvum serovar 3 (strain ATCC 700970)
1 reaction and 1 gene.
The model assigns no subsystems; reactions are grouped by the KEGG pathway of their KEGG reaction, so a group may be only a fragment of its pathway. Arrows are two-way because the pipeline did not curate directions.

1. ATP:4-(Cytidine 5'-diphospho)-2-C-methyl-D-erythritol 2-phosphotransferase (MNXR1102_i), EC 2.7.1.148
   H(+) + 4-CDP-2-C-methyl-D-erythritol 2-phosphate + ADP <-> 4-CDP-2-C-methyl-D-erythritol(2-) + ATP  (intracellular)
   Genes: UU600